Streptomycin biosynthesis in Achromobacter insuavis
Subsystem of Achromobacter_insuavis_AXX-A_fna_assembly_RAST_fbamodel_SEED_model (opencobra/COBRA.papers), a genome-scale metabolic model of Achromobacter insuavis. It holds 5 reactions and 8 genes.
The model file names no subsystems; reactions are grouped by the subsystem or pathway that their identifiers have in BiGG, VMH, KEGG or MetaCyc, so a group may be only a fragment of its pathway.

- Glucose-1-phosphate + TTP => PPi + dTDPglucose in the cytosol_0. dTTP:alpha-D-glucose-1-phosphate thymidylyltransferase (EC 2.7.7.24), encoded by Achromobacter_insuavis_AXX-A.fna_assembly.RAST.CDS.1914.
- dTDPglucose => H2O + dTDP-4-oxo-6-deoxy-D-glucose in the cytosol_0. dTDPglucose 4,6-hydro-lyase (EC 4.2.1.46), encoded by Achromobacter_insuavis_AXX-A.fna_assembly.RAST.CDS.4482 or Achromobacter_insuavis_AXX-A.fna_assembly.RAST.CDS.1931.
- dTDP-4-oxo-6-deoxy-D-glucose <=> dTDP-4-oxo-L-rhamnose in the cytosol_0. dTDP-4-dehydro-6-deoxy-D-glucose 3,5-epimerase (EC 5.1.3.13), encoded by Achromobacter_insuavis_AXX-A.fna_assembly.RAST.CDS.4484 or Achromobacter_insuavis_AXX-A.fna_assembly.RAST.CDS.1930.
- NADP + dTDP-rhamnose <=> NADPH + H+ + dTDP-4-oxo-L-rhamnose in the cytosol_0. dTDP-6-deoxy-L-mannose:NADP+ 4-oxidoreductase (EC 1.1.1.133), encoded by Achromobacter_insuavis_AXX-A.fna_assembly.RAST.CDS.4128.
- H2O + Inositol 3-phosphate => Phosphate + L-Inositol in the cytosol_0. 1D myo Inositol 3 phosphate phosphohydrolase (EC 3.1.3.25), encoded by Achromobacter_insuavis_AXX-A.fna_assembly.RAST.CDS.324 or Achromobacter_insuavis_AXX-A.fna_assembly.RAST.CDS.2997.

Genes: Achromobacter_insuavis_AXX-A.fna_assembly.RAST.CDS.4484, Achromobacter_insuavis_AXX-A.fna_assembly.RAST.CDS.1930, Achromobacter_insuavis_AXX-A.fna_assembly.RAST.CDS.4482, Achromobacter_insuavis_AXX-A.fna_assembly.RAST.CDS.1931, Achromobacter_insuavis_AXX-A.fna_assembly.RAST.CDS.1914, Achromobacter_insuavis_AXX-A.fna_assembly.RAST.CDS.324, Achromobacter_insuavis_AXX-A.fna_assembly.RAST.CDS.2997, Achromobacter_insuavis_AXX-A.fna_assembly.RAST.CDS.4128